One subsystem of AGORA2 Streptococcus agalactiae GB00241, a genome-scale metabolic model of Streptococcus agalactiae GB00241, version 2.01: 6 reactions and 5 genes.

1. ATP:1D-Myo-Inositol-1, 3, 4, 6-Tetrakisphosphate 5-Phosphotransferase, EC 2.7.1.140
   ATP + myo-inositol 1,3,4,6-tetrakisphosphate(8-) → ADP + proton + myo-inositol 1,3,4,5,6-pentakisphosphate(10-)  (cytosol)
   Genes: SAG0319_RS117840 or WP_000604244.1

2. myo-Inositol-hexakisphosphate 6-phosphohydrolase
   Water + myo-inositol hexakisphosphate(12-) ⇌ myo-inositol 1,3,4,5,6-pentakisphosphate(10-) + hydrogenphosphate  (cytosol)
   Genes: SAG0319_RS112210

3. Myo-Inositol 1-Phosphatase, EC 3.1.3.25
   Water + 1D-myo-inositol 1-phosphate(2-) → myo-inositol + hydrogenphosphate  (cytosol)
   Genes: SAG0319_RS120310

4. Myo-Inositol 3-Phosphatase, EC 3.1.3.25
   Water + 1D-myo-inositol 3-phosphate(2-) → myo-inositol + hydrogenphosphate  (cytosol)
   Genes: SAG0319_RS120310

5. Myo-Inositol 4-Phosphatase, EC 3.1.3.25
   Water + 1D-myo-inositol 4-phosphate(2-) → myo-inositol + hydrogenphosphate  (cytosol)
   Genes: SAG0319_RS120310

6. ATP:1-phosphatidyl-1D-myo-inositol-4-phosphate 5-phosphotransferase
   ATP + 1-phosphatidyl-1D-myo-inositol 4-phosphate(3-) ⇌ ADP + proton + phosphatidylinositol 4,5-bisphosphate  (cytosol)
   Genes: QOR44_RS03075 [WP_001127193.1]

Genes: SAG0319_RS117840, WP_000604244.1, SAG0319_RS120310, SAG0319_RS112210, QOR44_RS03075

Subsystem: Inositol phosphate metabolism